Squalene and cholesterol synthesis in Staphylococcus aureus subsp aureus HO 5096 0412
Subsystem of AGORA2 Staphylococcus aureus subsp aureus HO 5096 0412, a genome-scale metabolic model of Staphylococcus aureus subsp aureus HO 5096 0412, version 2.01. It holds 5 reactions and 6 genes.

1. Hydroxymethylglutaryl CoA synthase (HMGCOAS), EC 2.3.3.10
   CoA + H+ + Hydroxymethylglutaryl-CoA <-> Acetoacetyl-CoA + Acetyl-CoA + H2O  (cytosol)
   Genes: SAEMRSA15_RS13485 or SAEMRSA15_RS14415

2. Mevalonate Kinase (ATP) Cytosol (MEVK1c)
   ATP + (R)-mevalonate -> (R)-5-phosphonatomevalonate(3-) + ADP + H+  (cytosol)
   Genes: SAEMRSA15_RS02830

3. Phosphomevalonate Kinase, Cytosol (PMEVKc)
   (R)-5-phosphonatomevalonate(3-) + ATP -> (R)-5-Diphosphomevalonate + ADP  (cytosol)
   Genes: SAEMRSA15_RS02840

4. Diphosphomevalonate Decarboxylase, Cytosol (DPMVDc)
   (R)-5-Diphosphomevalonate + ATP -> ADP + CO2 + Isopentenyl diphosphate + phosphate  (cytosol)
   Genes: SAEMRSA15_RS02835

5. Isopentenyl-Diphosphate D-Isomerase (IPDDI), EC 5.3.3.2
   Isopentenyl diphosphate <-> Dimethylallyl diphosphate  (cytosol)
   Genes: SAEMRSA15_RS12345